One subsystem of SRR9275422.asm1 (Gibbons-Lab/2021_microbiome_course_data), a genome-scale metabolic model of an organism or community that the file does not name: 4 reactions and 2 genes.
The model file names no subsystems; reactions are grouped by the subsystem or pathway that their identifiers have in BiGG, VMH, KEGG or MetaCyc, so a group may be only a fragment of its pathway.

1. Dehydroglycine Hydratase
   Dehydroglycine + H2O + H+ -> Glyoxylate + Ammonium  (cytosol)
   Genes: none (spontaneous)

2. Glycolate dehydrogenase (NAD), EC 1.1.1.26, 1.1.1.29, 1.1.1.79
   Glyoxylate + H+ + NADH -> Glycolate + NAD+  (cytosol)
   Genes: k141_23_83

3. Glycolate dehydrogenase (NADP), EC 1.1.1.79
   Glyoxylate + H+ + NADPH -> Glycolate + NADP+  (cytosol)
   Genes: k141_23_83

4. Glycerate kinase, EC 2.7.1.31
   ATP + (R)-Glycerate -> 3-Phospho-D-glycerate + ADP + H+  (cytosol)
   Genes: k141_24_6

Genes: k141_24_6, k141_23_83

Subsystem: Glyoxylate Metabolism